Aminobenzoate degradation - Serratia fonticola DSM 4576
KEGG pathway sfw00627
Organism: Serratia fonticola DSM 4576 (Prokaryotes > Bacteria > Enterobacteria > Serratia)
Projected from a reference pathway through KEGG orthologs, so not all of it need apply to this organism.
Class: Metabolism > Xenobiotics biodegradation and metabolism

[Reactions]
- Benzoyl phosphate => Benzoate. Benzoyl phosphate + H2O <=> Benzoate + Orthophosphate (R01421, EC 3.6.1.7). Catalysed by acylphosphatase: WN53_18095.
- Phenol => 4-Hydroxybenzoate. 4-Hydroxybenzoate <=> Phenol + CO2 (R01238, EC 4.1.1.61). Catalysed by flavin prenyltransferase: WN53_25880.
- Crotonoyl-CoA => (S)-3-Hydroxybutanoyl-CoA. (S)-3-Hydroxybutanoyl-CoA <=> Crotonoyl-CoA + H2O (R03026, EC 4.2.1.17). Catalysed by enoyl-CoA hydratase: WN53_24230.
- Benzamide => Benzoate. Benzamide + H2O <=> Benzoate + Ammonia (R05590, EC 3.5.1.4). Catalysed by amidase: WN53_04985.
- 3-Hydroxy-5-oxohexanoate => 3-Hydroxy-5-oxohexanoyl-CoA. 3-Hydroxy-5-oxohexanoate + Acetyl-CoA <=> 3-Hydroxy-5-oxohexanoyl-CoA + Acetate (R07832, EC 2.8.3.8). Catalysed by acetate CoA/acetoacetate CoA-transferase alpha subunit: WN53_05585; acetate CoA/acetoacetate CoA-transferase beta subunit: WN53_05590; acetate CoA-transferase: WN53_13730.
